L_lactis_310 (DriesClose/Validation-PaRMMoSaHN): thiazole component of thiamine diphosphate biosynthesis II
Organism: an organism or community that the file does not name
3 reactions and 5 genes.

reaction | equation | compartment | EC | gene rule | PMID
1-Deoxy-D-xylulose-5-phosphate pyruvate-lyase (carboxylating) | H+ + Pyruvate + Glyceraldehyde3-phosphate -> CO2 + 1-deoxy-D-xylulose5-phosphate | cytosol | 2.2.1.7, 4.1.3.37 | MAHDIM_08040 or MAHDIM_09425 | -
RXN-9787 | L-Cysteine + a [ThiI sulfur-carrier protein]-L-cysteine -> L-Alanine + a ThiI persulfide | cytosol | 2.8.1.7 | MAHDIM_02960 or MAHDIM_10165 or MAHDIM_10810 | -
RXN-9788 | 2 Reducedferredoxin + a ThiI persulfide + Adenylated-ThiS-Proteins -> AMP + 2 Oxidizedferredoxin + a [ThiI sulfur-carrier protein]-L-cysteine + C-terminal Gly-NH-CH(2)-C(O)SH residue | cytosol | 2.8.1.7 | MAHDIM_02960 or MAHDIM_10165 or MAHDIM_10810 | -

Genes: MAHDIM_08040, MAHDIM_09425, MAHDIM_02960, MAHDIM_10165, MAHDIM_10810